One subsystem of AGORA2 Escherichia coli DEC10D, a genome-scale metabolic model of Escherichia coli DEC10D, version 2.01: 36 reactions and 71 genes.

1. L-Citramalyl-CoA hydro-lyase
   (3S)-citramalyl-CoA(5-) <-> Water + itaconyl-CoA(5-)  (cytosol)
   Genes: BE96_RS23115

2. aldehyde dehydrogenase (aminoacetaldehyde, nad[c]), EC 1.2.1.3
   Aminoacetaldehyde + Water + Nicotinamide adenine dinucleotide <-> Glycine + 2 proton + Nicotinamide adenine dinucleotide - reduced  (cytosol)
   Genes: WP_000153502.1 or WP_000183978.1 or WP_000115913.1
   MetaNetX MNXR27865

3. (R)-Acetoin racemase
   (R)-Acetoin <-> (S)-Acetoin  (cytosol)
   Genes: BE96_RS24290 or WP_000816280.1

4. (S)-alpha-hydroxyglutarate dehydrogenase
   Nicotinamide adenine dinucleotide + (S)-2-Hydroxyglutarate <-> 2-Oxoglutarate + proton + Nicotinamide adenine dinucleotide - reduced  (cytosol)
   Genes: WP_001341841.1

5. 2-Oxogluterate synthase, EC 1.2.4.2, 1.8.1.4, 2.3.1.61
   Carbon dioxide + Nicotinamide adenine dinucleotide - reduced + Succinyl-CoA -> 2-Oxoglutarate + Coenzyme A + Nicotinamide adenine dinucleotide  (cytosol)
   Genes: BE96_RS04100
   MetaNetX MNXR595

6. alcohol dehydrogenase (glycerol), EC 1.1.1.1
   D-Glyceraldehyde + proton + Nicotinamide adenine dinucleotide - reduced <-> Glycerol + Nicotinamide adenine dinucleotide  (cytosol)
   Genes: (WP_000737339.1 or BE96_RS09840 or BE96_RS22160 or BE96_RS01880 or BE96_RS08435 or WP_001345756.1 or BE96_RS26550) or WP_001058807.1
   MetaNetX MNXR68334

7. Alcohol Dehydrogenase (L-Lactaldehyde), EC 1.1.1.21, 1.1.1.6
   (S)-lactaldehyde + Nicotinamide adenine dinucleotide -> proton + methylglyoxal + Nicotinamide adenine dinucleotide - reduced  (cytosol)
   Genes: WP_001058807.1
   KEGG R10715; MetaNetX MNXR95715

8. Lactoylglutathione Lyase, EC 4.4.1.5
   Reduced glutathione + methylglyoxal -> (R)-S-lactoylglutathionate(1-)  (cytosol)
   Genes: WP_001237796.1 or BE96_RS11010
   Rhea 19072; KEGG R02530; MetaNetX MNXR100355

9. Hydroxyacylglutathione Hydrolase, EC 3.1.2.6
   Water + (R)-S-lactoylglutathionate(1-) -> Reduced glutathione + proton + D-lactate  (cytosol)
   Genes: BE96_RS01120 or WP_001052720.1
   Rhea 25248; KEGG R01736; MetaNetX MNXR100353

10. D-Lactate dehydrogenase irreversible, EC 1.1.2.4, 1.1.2.5
   2 Ferricytochrome c + D-lactate -> 2 Ferrocytochrome C + 2 proton + Pyruvate  (cytosol)
   Genes: WP_000097369.1 or BE96_RS14290 or BE96_RS09355
   MetaNetX MNXR68632

11. 2-aceto-2-hydroxybutanoate synthase, EC 2.2.1.6
   2-Oxobutanoate + proton + Pyruvate -> (S)-2-Aceto-2-hydroxybutanoate + Carbon dioxide  (cytosol)
   Genes: WP_000168497.1
   MetaNetX MNXR76182

12. 4-hydroxy-2-oxohexanoate pyruvate-lyase (propanal-forming)
   Propanal + Pyruvate <-> 4-Hydroxy-2-oxohexanoate  (cytosol)
   Genes: BE96_RS02005 or WP_001013499.1

13. D-Lactate Dehydrogenase, EC 1.1.1.28
   D-lactate + Nicotinamide adenine dinucleotide <-> proton + Nicotinamide adenine dinucleotide - reduced + Pyruvate  (cytosol)
   Genes: (WP_000097369.1 or BE96_RS14290 or BE96_RS09355) or (BE96_RS09355 or WP_000097369.1 or BE96_RS14290)
   Rhea 16372; KEGG R00704; MetaNetX MNXR101037

14. pyruvate formate lyase, EC 2.3.1.54
   Coenzyme A + Pyruvate -> Acetyl-CoA + Formate  (cytosol)
   Genes: (BE96_RS05130 or BE96_RS05545 or BE96_RS23760 or BE96_RS05550 or BE96_RS20310) or (BE96_RS05135 or BE96_RS23765 or BE96_RS05540)
   MetaNetX MNXR4175

15. acetaldehyde dehydrogenase (acetylating), EC 1.2.1.10
   Acetaldehyde + Coenzyme A + Nicotinamide adenine dinucleotide <-> Acetyl-CoA + proton + Nicotinamide adenine dinucleotide - reduced  (cytosol)
   Genes: WP_000044328.1 or (BE96_RS16470 or BE96_RS08435)
   MetaNetX MNXR353

16. Acetyl-CoA:carbon-dioxide ligase (ADP-forming), EC 6.4.1.2
   Acetyl-CoA + Carboxybiotin-carboxyl-carrier protein -> Holocarboxylase (biotin covalent bound to Lys residue of apoC) + Malonyl-CoA  (cytosol)
   Genes: BE96_RS00430 and BE96_RS15575
   MetaNetX MNXR48676

17. Pyruvate-flavodoxin oxidoreductase (EC 1.2.7.-), EC 1.2.7.1
   Acetyl-CoA + Carbon dioxide + Reduced ferredoxin <-> Coenzyme A + Oxidized ferredoxin + proton + Pyruvate  (cytosol)
   Genes: BE96_RS09340
   MetaNetX MNXR84837

18. pyruvate oxidase, EC 1.2.2.2
   Water + Pyruvate + Ubiquinone-8 -> Acetate + Carbon dioxide + Ubiquinol-8  (cytosol)
   Genes: BE96_RS05380
   MetaNetX MNXR55841

19. acetate kinase, EC 2.7.2.1
   Acetate + ATP <-> Acetyl phosphate + ADP  (cytosol)
   Genes: (WP_000095707.1 or BE96_RS15475 or BE96_RS20315) or (WP_001297162.1 or BE96_RS20315)
   MetaNetX MNXR390

20. acylphosphatase (2), EC 3.6.1.7
   Acetyl phosphate + Water -> Acetate + proton + hydrogenphosphate  (cytosol)
   Genes: BE96_RS05895
   MetaNetX MNXR461

21. Pyrophosphate:acetate phosphotransferase
   Acetate + Diphosphate -> Acetyl phosphate + hydrogenphosphate  (cytosol)
   Genes: BE96_RS02845 or BE96_RS01845 or WP_000661649.1 or WP_001423586.1 or WP_000855357.1
   MetaNetX MNXR8294

22. phosphotransacetylase, EC 2.3.1.8
   Acetyl-CoA + hydrogenphosphate <-> Acetyl phosphate + Coenzyme A  (cytosol)
   Genes: BE96_RS15480 or WP_000086736.1
   MetaNetX MNXR4502

23. pyruvate oxidase, EC 1.2.3.3
   proton + O2 + hydrogenphosphate + Pyruvate -> Acetyl phosphate + Carbon dioxide + Hydrogen peroxide  (cytosol)
   Genes: WP_000815362.1
   MetaNetX MNXR4372

24. Formate-hydrogen lyase, EC 1.2.1.2, 1.12.1.2
   Formate + proton -> Carbon dioxide + Hydrogen  (cytosol)
   MetaNetX MNXR68996

25. D-lactate dehydrogenase, EC 1.1.2.4
   D-lactate + Ubiquinone-8 -> Pyruvate + Ubiquinol-8  (cytosol)
   Genes: WP_000097369.1 or BE96_RS14290 or BE96_RS09355
   MetaNetX MNXR69308

26. Lactaldehyde Dehydrogenase, EC 1.2.1.22
   Water + (S)-lactaldehyde + Nicotinamide adenine dinucleotide -> 2 proton + L-lactate + Nicotinamide adenine dinucleotide - reduced  (cytosol)
   Genes: BE96_RS22155 or BE96_RS22445 or BE96_RS09505
   Rhea 14280; KEGG R01446; MetaNetX MNXR101018

27. S lactate acetaldehyde lyase formate forming
   L-lactate -> Acetaldehyde + Formate  (cytosol)
   Genes: BE96_RS27350

28. L-Lactate dehydrogenase, irreversible
   2 Ferricytochrome c + L-lactate -> 2 Ferrocytochrome C + 2 proton + Pyruvate  (cytosol)
   Genes: BE96_RS23640

29. L-Lactate dehydrogenase (ubiquinone), EC 1.1.2.3
   L-lactate + Ubiquinone-8 -> Pyruvate + Ubiquinol-8  (cytosol)
   Genes: BE96_RS23640
   MetaNetX MNXR55668

30. L-Lactate dehydrogenase (menaquinone), EC 1.1.2.3
   L-lactate + Menaquinone 8 -> Menaquinol 8 + Pyruvate  (cytosol)
   Genes: BE96_RS23640
   MetaNetX MNXR69304

31. Lactaldehyde reductase (glycolaldehyde)
   glycolaldehyde + proton + Nicotinamide adenine dinucleotide - reduced <-> 1,2-Ethanediol + Nicotinamide adenine dinucleotide  (cytosol)
   Genes: WP_000009269.1 or BE96_RS18320 or WP_000013588.1
   MetaNetX MNXR14888

32. Malic Enzyme (NADP), EC 1.1.1.40
   L-malate + Nicotinamide adenine dinucleotide phosphate -> Carbon dioxide + Nicotinamide adenine dinucleotide phosphate - reduced + Pyruvate  (cytosol)
   Genes: WP_000342642.1 or BE96_RS16510
   Rhea 18256; KEGG R00216; MetaNetX MNXR101443

33. Dihydroxyacetone phosphotransferase, EC 2.7.1.121
   glycerone + Phosphoenolpyruvate -> Dihydroxyacetone phosphate + Pyruvate  (cytosol)
   Genes: BE96_RS08215 or BE96_RS08220
   MetaNetX MNXR1539

34. Methylglyoxal Synthase, EC 4.2.3.3
   Dihydroxyacetone phosphate -> methylglyoxal + hydrogenphosphate  (cytosol)
   Genes: BE96_RS05865 or WP_000424181.1
   Rhea 17940; KEGG R01016; MetaNetX MNXR101551

35. phosphoenolpyruvate carboxylase, EC 4.1.1.31
   Carbon dioxide + Water + Phosphoenolpyruvate -> proton + Oxaloacetate + hydrogenphosphate  (cytosol)
   Genes: BE96_RS23785 or WP_001005579.1

36. Pyrophosphate:oxaloacetate carboxy-lyase (transphosphorylating)
   Oxaloacetate + Diphosphate -> Carbon dioxide + Phosphoenolpyruvate + hydrogenphosphate  (cytosol)
   Genes: WP_000122080.1 or BE96_RS19155
   MetaNetX MNXR6073

Genes: BE96_RS23115, WP_000153502.1, WP_000183978.1, WP_000115913.1, WP_000044328.1, BE96_RS16470, BE96_RS08435, BE96_RS00430, BE96_RS15575, WP_000168497.1, WP_000095707.1, BE96_RS15475, BE96_RS20315, WP_001297162.1, BE96_RS24290, WP_000816280.1, BE96_RS05895, WP_001341841.1, BE96_RS04100, WP_000737339.1, BE96_RS09840, BE96_RS22160, BE96_RS01880, WP_001345756.1, BE96_RS26550, WP_001058807.1, BE96_RS08215, BE96_RS08220, WP_000097369.1, BE96_RS14290, BE96_RS09355, BE96_RS01120, WP_001052720.1, BE96_RS02005, WP_001013499.1, BE96_RS27350, BE96_RS22155, BE96_RS22445, BE96_RS09505, WP_000009269.1, BE96_RS18320, WP_000013588.1, WP_001237796.1, BE96_RS11010, BE96_RS23640, WP_000342642.1, BE96_RS16510, BE96_RS05865, WP_000424181.1, BE96_RS05130, BE96_RS05545, BE96_RS23760, BE96_RS05550, BE96_RS20310, BE96_RS05135, BE96_RS23765, BE96_RS05540, BE96_RS09340, BE96_RS05380, BE96_RS23785, WP_001005579.1, BE96_RS02845, BE96_RS01845, WP_000661649.1, WP_001423586.1, WP_000855357.1, WP_000122080.1, BE96_RS19155, BE96_RS15480, WP_000086736.1, WP_000815362.1

Subsystem: Pyruvate metabolism